Fatty acid synthesis in an organism or community that the file does not name
Subsystem of SRR9220350.asm1 (Gibbons-Lab/2021_microbiome_course_data), a genome-scale metabolic model of an organism or community that the file does not name. It holds 4 reactions and 8 genes.
The model file names no subsystems; reactions are grouped by the subsystem or pathway that their identifiers have in BiGG, VMH, KEGG or MetaCyc, so a group may be only a fragment of its pathway.

1. Fatty acid biosynthesis (n-C14:1)
   Dodecanoyl-ACP (n-C12:0ACP) + 2 H+ + Malonyl-[acyl-carrier protein] + Nicotinamide adenine dinucleotide phosphate - reduced => Acyl carrier protein + CO2 + H2O + Nicotinamide adenine dinucleotide phosphate + Cis-tetradec-7-enoyl-[acyl-carrier protein] (n-C14:1)  (cytosol)
   Genes: (k141_13_144 and k141_13_146 and k141_13_147 and k141_227_22) or (k141_13_144 and k141_13_147 and k141_143_39 and k141_227_22)
   MetaNetX MNXR99417

2. B-ketoacyl synthetase (octadecanoate), EC 2.3.1.41
   Acetyl-CoA + 23 H+ + 8 Malonyl CoA + 16 Nicotinamide adenine dinucleotide phosphate - reduced => 8 CO2 + 9 Coenzyme A + 7 H2O + 16 Nicotinamide adenine dinucleotide phosphate + Octadecanoate (n-C18:0)  (cytosol)
   Genes: (k141_13_144 and k141_13_146 and k141_13_147 and k141_13_148 and k141_198_62) or (k141_13_144 and k141_13_146 and k141_13_147 and k141_13_148 and k141_227_22 and k141_42_48)
   MetaNetX MNXR100911

3. B-ketoacyl synthetase (n-C18:1)
   Acetyl-CoA + 22 H+ + 8 Malonyl CoA + 15 Nicotinamide adenine dinucleotide phosphate - reduced => 8 CO2 + 9 Coenzyme A + 7 H2O + 15 Nicotinamide adenine dinucleotide phosphate + Octadecenoate (n-C18:1)  (cytosol)
   Genes: (k141_13_144 and k141_13_146 and k141_13_147 and k141_13_148 and k141_198_62) or (k141_13_144 and k141_13_146 and k141_13_147 and k141_13_148 and k141_227_22 and k141_42_48)
   MetaNetX MNXR100915

4. B-ketoacyl synthetase (n-C16:1)
   Acetyl-CoA + 19 H+ + 7 Malonyl CoA + 13 Nicotinamide adenine dinucleotide phosphate - reduced => 7 CO2 + 8 Coenzyme A + 6 H2O + Hexadecenoate (n-C16:1) + 13 Nicotinamide adenine dinucleotide phosphate  (cytosol)
   Genes: (k141_13_144 and k141_13_146 and k141_13_147 and k141_13_148 and k141_198_62) or (k141_13_144 and k141_13_146 and k141_13_147 and k141_13_148 and k141_227_22 and k141_42_48)
   MetaNetX MNXR100923

Genes: k141_13_144, k141_13_146, k141_13_147, k141_227_22, k141_143_39, k141_13_148, k141_198_62, k141_42_48